BPE_RA11 (Devlin-Moyer/macaw): inosine-5'-phosphate biosynthesis III
Organism: an organism or community that the file does not name
3 reactions and 3 genes.

1. phosphoribosylaminoimidazole-succinocarboxamide synthase;phosphoribosylamidoimidazole-succinocarboxamide synthetase (SAICARSYN-RXN), EC 6.3.2.6
   ATP + L-aspartate + 5-amino-1-(5-phospho-D-ribosyl)imidazole-4-carboxylate -> ADP + 5'-phosphoribosyl-4-(N-succinocarboxamide)-5-aminoimidazole + H+ + phosphate  (system)
   Genes: BP1521

2. 5'-phosphoribosyl-4-(N-succinocarboxamide)-5-aminoimidazole lyase;adenylosuccinate lyase;SAICAR lyase (AICARSYN-RXN), EC 4.3.2.2
   5'-phosphoribosyl-4-(N-succinocarboxamide)-5-aminoimidazole <-> 5-amino-1-(5-phospho-D-ribosyl)imidazole-4-carboxamide + fumarate  (system)
   Genes: BP2890

3. IMP cyclohydrolase;inosine monophosphate cyclohydrolase (IMPCYCLOHYDROLASE-RXN), EC 3.5.4.10
   IMP + H2O <-> 5-formamido-1-(5-phospho-D-ribosyl)-imidazole-4-carboxamide  (system)
   Genes: BP3416

Genes: BP1521, BP3416, BP2890